Amino sugar and nucleotide sugar metabolism in Clostridium botulinum (strain Eklund 17B / Type B)
Subsystem of Path2Models BMID000000140673, a genome-scale metabolic model of Clostridium botulinum (strain Eklund 17B / Type B). It holds 47 reactions and 78 genes.
The model assigns no subsystems; reactions are grouped by the KEGG pathway of their KEGG reaction, so a group may be only a fragment of its pathway. Arrows are two-way because the pipeline did not curate directions.

1. UDP-glucose 4-epimerase (MNXR55998_i), EC 5.1.3.2
   UDP-D-glucose(2-) <=> UDP-alpha-D-galactose  (intracellular)
   Genes: CLL_A1708 or CLL_A3241 or MetaCyc_GJ4H_1699_MONOMER

2. UDP-glucose:alpha-D-galactose-1-phosphate uridylyltransferase (MNXR56013_i), EC 2.7.7.12
   alpha-D-galactose 1-phosphate(2-) + UDP-D-glucose(2-) <=> alpha-D-glucose 1-phosphate(2-) + UDP-alpha-D-galactose  (intracellular)
   Genes: MetaCyc_GJ4H_2948_MONOMER

3. alpha-D-Glucose 1-phosphate 1,6-phosphomutase (MNXR34277_i), EC 5.4.2.10, 5.4.2.2, 5.4.2.5, 5.4.2.6, 5.4.2.8
   alpha-D-glucose 6-phosphate(2-) <=> alpha-D-glucose 1-phosphate(2-)  (intracellular)
   Genes: CLL_A2461 or MetaCyc_GJ4H_340_MONOMER

4. UTP:alpha-D-glucose-1-phosphate uridylyltransferase (MNXR37123_i), EC 2.7.7.9
   H(+) + diphosphate(3-) + UDP-D-glucose(2-) <=> H(+) + UTP (3-) + alpha-D-glucose 1-phosphate(2-)  (intracellular)
   Genes: CLL_A3172 or MetaCyc_GJ4H_3160_MONOMER

5. CTP:alpha-D-glucose-1-phosphate cytidylyltransferase (MNXR33817_i), EC 2.7.7.33
   H(+) + diphosphate(3-) + CDP-D-glucose(2-) <=> H(+) + CTP(3-) + alpha-D-glucose 1-phosphate(2-)  (intracellular)
   Genes: CLL_A2338 or MetaCyc_GJ4H_2328_MONOMER

6. CTP:N-acetylneuraminate cytidylyltransferase (MNXR1223_i), EC 2.7.7.43
   H(+) + diphosphate(3-) + CMP-N-acetyl-beta-neuraminate <=> N-acetylneuraminate + CTP(3-)  (intracellular)
   Genes: CLL_A1539

7. phosphoenolpyruvate:N-acetyl-D-mannosamine C-(1-carboxyvinyl)transferase (phosphate-hydrolysing, 2-carboxy-2-oxoethyl-forming) (MNXR59284_i), EC 2.5.1.56, 4.1.3.19
   H2O + N-acetyl-alpha-D-mannosamine + phosphoenolpyruvate <=> N-acetylneuraminate + phosphate  (intracellular)
   Genes: CLL_A1556 or CLL_A2336

8. CTP:N-glycoloylneuraminate cytidylyltransferase (MNXR15600_i), EC 2.7.7.43
   H(+) + diphosphate(3-) + CMP-N-glycoloyl-beta-neuraminate(2-) <=> N-glycoloylneuraminate + CTP(3-)  (intracellular)
   Genes: CLL_A1539

9. ATP:alpha-D-glucose-1-phosphate adenylyltransferase (MNXR33815_i), EC 2.7.7.27
   H(+) + ATP + alpha-D-glucose 1-phosphate(2-) <=> diphosphate(3-) + ADP-D-glucose  (intracellular)
   Genes: CLL_A3412 or CLL_A3413 or MetaCyc_GJ4H_3399_MONOMER or MetaCyc_GJ4H_3400_MONOMER

10. GTP:alpha-D-mannose-1-phosphate guanylyltransferase (MNXR3412_i), EC 2.7.7.13
   H(+) + GTP + alpha-D-mannose 1-phosphate(2-) <=> diphosphate(3-) + GDP-alpha-D-mannose  (intracellular)
   Genes: CLL_A0368 or MetaCyc_GJ4H_367_MONOMER

11. GDP:D-mannose-1-phosphate guanylyltransferase (MNXR55693_i), EC 2.7.7.22
   H(+) + GDP-alpha-D-mannose + phosphate <=> H(+) + GDP(2-) + alpha-D-mannose 1-phosphate(2-)  (intracellular)
   Genes: CLL_A0368 or MetaCyc_GJ4H_367_MONOMER

12. D-mannose 6-phosphate 1,6-phosphomutase (MNXR4351_i), EC 5.4.2.8
   alpha-D-mannose 1-phosphate(2-) <=> D-mannopyranose 6-phosphate(2-)  (intracellular)
   Genes: MetaCyc_GJ4H_340_MONOMER or MetaCyc_GJ4H_2451_MONOMER

13. Protein-N(pai)-phosphohistidine:sugar N(pai)-phosphotransferase (MNXR15097_i), EC 2.7.1.69
   2 H(+) + D-mannopyranose 6-phosphate(2-) + Protein histidine <=> D-mannopyranose + Protein N(pi)-phospho-L-histidine  (intracellular)
   Genes: CLL_A1373 or CLL_A1374 or CLL_A1375 or CLL_A3357 or CLL_A3358 or CLL_A3359 or CLL_A3360

14. Protein-N(pai)-phosphohistidine:sugar N(pai)-phosphotransferase (MNXR15133_i), EC 2.7.1.69
   2 H(+) + alpha-D-glucose 6-phosphate(2-) + Protein histidine <=> D-glucopyranose + Protein N(pi)-phospho-L-histidine  (intracellular)
   Genes: CLL_A0331

15. Protein-N(pai)-phosphohistidine:sugar N(pai)-phosphotransferase (MNXR15098_i), EC 2.7.1.69
   2 H(+) + 2-ammonio-2-deoxy-D-glucopyranose 6-phosphate(1-) + Protein histidine <=> 2-ammonio-2-deoxy-D-glucopyranose + Protein N(pi)-phospho-L-histidine  (intracellular)
   Genes: CLL_A3422 or CLL_A3423

16. ATP:D-mannose 6-phosphotransferase (MNXR2949_i), EC 2.7.1.1, 2.7.1.7
   H(+) + D-mannopyranose 6-phosphate(2-) + ADP <=> D-mannopyranose + ATP  (intracellular)
   Genes: CLL_A1373 or CLL_A1374 or CLL_A1375 or CLL_A3357 or CLL_A3358 or CLL_A3359 or CLL_A3360

17. D-mannose-6-phosphate aldose-ketose-isomerase (MNXR35641_i), EC 5.3.1.8
   beta-D-fructofuranose 6-phosphate(2-) <=> D-mannopyranose 6-phosphate(2-)  (intracellular)
   Genes: CLL_A2057 or CLL_A3124 or MetaCyc_GJ4H_367_MONOMER or MetaCyc_GJ4H_2048_MONOMER or MetaCyc_GJ4H_3112_MONOMER

18. UTP:N-acetyl-alpha-D-glucosamine-1-phosphate uridylyltransferase (MNXR5200_i), EC 2.7.7.23
   H(+) + diphosphate(3-) + UDP-N-acetyl-alpha-D-glucosamine(2-) <=> H(+) + UTP (3-) + N-acetyl-alpha-D-glucosamine 1-phosphate(2-)  (intracellular)
   Genes: CLL_A0148 or MetaCyc_GJ4H_147_MONOMER

19. Acetyl-CoA:D-glucosamine-1-phosphate N-acetyltransferase (MNXR2417_i), EC 2.3.1.157
   H(+) + CoA + N-acetyl-alpha-D-glucosamine 1-phosphate(2-) <=> acetyl-CoA(4-) + alpha-D-glucosamine 1-phosphate(1-)  (intracellular)
   Genes: CLL_A0148 or MetaCyc_GJ4H_147_MONOMER

20. acetyl-CoA:D-glucosamine-6-phosphate N-acetyltransferase (MNXR375_i), EC 2.3.1.4
   H(+) + CoA + N-acetyl-D-glucosamine 6-phosphate <=> acetyl-CoA(4-) + 2-ammonio-2-deoxy-D-glucopyranose 6-phosphate(1-)  (intracellular)
   Genes: CLL_A0716 or CLL_A3135

21. L-glutamine:D-fructose-6-phosphate isomerase (deaminating) (MNXR37162_i), EC 2.6.1.16
   L-glutamine zwitterion + beta-D-fructofuranose 6-phosphate(2-) <=> 2-ammonio-2-deoxy-D-glucopyranose 6-phosphate(1-) + L-glutamate  (intracellular)
   Genes: CLL_A0338 or CLL_A0717 or CLL_A3387 or MetaCyc_GJ4H_337_MONOMER

22. D-glucosamine-6-phosphate aminohydrolase (ketol isomerizing) (MNXR37125_i), EC 3.5.99.6
   H2O + 2-ammonio-2-deoxy-D-glucopyranose 6-phosphate(1-) <=> NH4(+) + beta-D-fructofuranose 6-phosphate(2-)  (intracellular)
   Genes: CLL_A0717 or CLL_A3387 or CLL_A0338 or MetaCyc_GJ4H_711_MONOMER

23. alpha-D-Glucose 6-phosphate ketol-isomerase (MNXR35757_i), EC 5.3.1.9
   beta-D-fructofuranose 6-phosphate(2-) <=> alpha-D-glucose 6-phosphate(2-)  (intracellular)
   Genes: CLL_A0403 or MetaCyc_GJ4H_401_MONOMER

24. ATP:alpha-D-glucose 6-phosphotransferase (MNXR14890_i), EC 2.7.1.1, 2.7.1.2
   H(+) + alpha-D-glucose 6-phosphate(2-) + ADP <=> ATP + alpha-D-glucose  (intracellular)
   Genes: CLL_A2056 or CLL_A3397

25. Polyphosphate:D-glucose 6-phosphotransferase (MNXR14977_i), EC 2.7.1.63
   an oligophosphate + alpha-D-glucose <=> an oligophosphate + alpha-D-glucose 6-phosphate(2-)  (intracellular)
   Genes: CLL_A2056 or CLL_A3397

26. ATP:D-fructose 6-phosphotransferase (MNXR35952_i), EC 2.7.1.1, 2.7.1.4
   H(+) + ADP + beta-D-fructofuranose 6-phosphate(2-) <=> beta-D-fructofuranose + ATP  (intracellular)
   Genes: CLL_A3455

27. N-Acetyl-D-glucosamine-6-phosphate amidohydrolase (MNXR542_i), EC 3.5.1.25
   H2O + N-acetyl-D-glucosamine 6-phosphate <=> acetate + 2-ammonio-2-deoxy-D-glucopyranose 6-phosphate(1-)  (intracellular)
   Genes: CLL_A0716 or CLL_A3135 or MetaCyc_GJ4H_710_MONOMER or MetaCyc_GJ4H_3123_MONOMER

28. D-Glucosamine 1-phosphate 1,6-phosphomutase (MNXR4183_i), EC 5.4.2.10, 5.4.2.2
   alpha-D-glucosamine 1-phosphate(1-) <=> 2-ammonio-2-deoxy-D-glucopyranose 6-phosphate(1-)  (intracellular)
   Genes: CLL_A0300 or MetaCyc_GJ4H_298_MONOMER

29. UTP:alpha-D-galactose-1-phosphate uridylyltransferase (MNXR55540_i), EC 2.7.7.10
   H(+) + diphosphate(3-) + UDP-alpha-D-galactose <=> H(+) + UTP (3-) + alpha-D-galactose 1-phosphate(2-)  (intracellular)
   Genes: MetaCyc_GJ4H_2948_MONOMER

30. UDP-N-acetyl-D-glucosamine 2-epimerase (MNXR55977_i), EC 3.2.1.-, 3.2.1.183, 5.1.3.14
   H2O + UDP-N-acetyl-alpha-D-glucosamine(2-) <=> H(+) + UDP + N-acetyl-alpha-D-mannosamine  (intracellular)
   Genes: CLL_A0489 or MetaCyc_GJ4H_1544_MONOMER

31. ATP:N-acyl-D-mannosamine 6-phosphotransferase (MNXR55039_i), EC 2.7.1.59, 2.7.1.60
   H(+) + N-acetyl-D-mannosamine-6-phosphate + ADP <=> ATP + N-acetyl-alpha-D-mannosamine  (intracellular)
   Genes: MetaCyc_GJ4H_2047_MONOMER

32. UDP-N-acetyl-D-glucosamine 2-epimerase (MNXR55976_i), EC 5.1.3.14
   UDP-N-acetyl-alpha-D-glucosamine(2-) <=> UDP-N-acetyl-alpha-D-mannosamine  (intracellular)
   Genes: CLL_A0489 or MetaCyc_GJ4H_486_MONOMER or MetaCyc_GJ4H_1544_MONOMER or MetaCyc_GJ4H_3170_MONOMER

33. Phosphoenolpyruvate:UDP-N-acetyl-D-glucosamine 1-carboxyvinyl-transferase (MNXR55980_i), EC 2.5.1.7
   UDP-N-acetyl-alpha-D-glucosamine(2-) + phosphoenolpyruvate <=> UDP-N-acetyl-3-O-(1-carboxylatovinyl)-alpha-D-glucosamine + phosphate  (intracellular)
   Genes: CLL_A0501 or CLL_A3552 or MetaCyc_GJ4H_498_MONOMER or MetaCyc_GJ4H_3533_MONOMER

34. UDP-N-acetylmuramate:NADP+ oxidoreductase (MNXR56251_i), EC 1.1.1.158
   H(+) + NADH(2-) + UDP-N-acetyl-3-O-(1-carboxylatovinyl)-alpha-D-glucosamine <=> UDP-N-acetyl-alpha-D-muramate + NAD(+)  (intracellular)
   Genes: CLL_A3343

35. CDP-4-dehydro-3,6-dideoxy-D-glucose:NAD+ 3-oxydoreductase (MNXR15326_i), EC 1.17.1.1
   H(+) + NADH(2-) + CDP-4-dehydro-6-deoxy-D-glucose(2-) <=> CDP-4-dehydro-3,6-dideoxy-D-glucose(2-) + H2O + NAD(+)  (intracellular)
   Genes: CLL_A2328

36. CDP-4-dehydro-3,6-dideoxy-D-glucose:NADP+ 3-oxydoreductase (MNXR15327_i), EC 1.17.1.1
   H(+) + CDP-4-dehydro-6-deoxy-D-glucose(2-) + NADPH <=> CDP-4-dehydro-3,6-dideoxy-D-glucose(2-) + H2O + NADP(+)  (intracellular)
   Genes: CLL_A2328

37. UDP-N-acetylmuramate:NADP+ oxidoreductase (MNXR55988_i), EC 1.1.1.158
   H(+) + UDP-N-acetyl-3-O-(1-carboxylatovinyl)-alpha-D-glucosamine + NADPH <=> NADP(+) + UDP-N-acetyl-alpha-D-muramate  (intracellular)
   Genes: CLL_A3343 or MetaCyc_GJ4H_3331_MONOMER

38. UDP-glucose:NAD+ 6-oxidoreductase (MNXR24865_i), EC 1.1.1.22
   H2O + UDP-D-glucose(2-) + 2 NAD(+) <=> 3 H(+) + 2 NADH(2-) + UDP-alpha-D-glucuronate(3-)  (intracellular)
   Genes: MetaCyc_GJ4H_3358_MONOMER

39. N-acetylmuramate 6-phosphate hydro-lyase (N-acetyl-D-glucosamine 6-phosphate forming) (MNXR393_i), EC 4.2.1.126
   (R)-lactate + N-acetyl-D-glucosamine 6-phosphate <=> N-acetyl-beta-muramate 6-phosphate + H2O  (intracellular)
   Genes: CLL_A3059 or MetaCyc_GJ4H_3047_MONOMER

40. chitobiose N-acetylglucosaminohydrolase (MNXR5635_i), EC 3.2.1.52
   N,N'-diacetylchitobiose + H2O <=> 2 N-acetyl-D-glucosamine  (intracellular)
   Genes: CLL_A1445 or MetaCyc_GJ4H_1436_MONOMER

41. D-Mannitol:NAD+ 2-oxidoreductase (MNXR35573_i), EC 3.2.1.14
   H2O + chitin <=> N-acetyl-D-glucosamine + chitin  (intracellular)
   Genes: CLL_A0620 or CLL_A1378 or CLL_A2471 or CLL_A3146

42. [1,4-(N-Acetyl-beta-D-glucosaminyl)]n glycanohydrolase (MNXR35709_i), EC 3.2.1.14
   H2O + chitin <=> N-acetyl-D-glucosaminide + chitin  (intracellular)
   Genes: CLL_A0620 or CLL_A1378 or CLL_A2471 or CLL_A3146

43. CDPglucose 4,6-hydro-lyase (MNXR15051_i), EC 4.2.1.45
   CDP-4-dehydro-6-deoxy-D-glucose(2-) + H2O <=> CDP-D-glucose(2-)  (intracellular)
   Genes: CLL_A2337 or MetaCyc_GJ4H_2327_MONOMER

44. phosphoenolpyruvate:2,4-bis(acetylamino)-2,4,6-trideoxy-beta-L-altropyranose transferase (phosphate-hydrolysing, 2,7-acetylamino-transfering, 2-carboxy-2-oxoethyl-forming) (MNXR19043_i), EC 2.5.1.97
   H2O + 2,4-diacetamido-2,4,6-trideoxy-beta-L-altrose + phosphoenolpyruvate <=> pseudaminate + phosphate  (intracellular)
   Genes: CLL_A0832

45. 2,3-diacetamido-2,3-dideoxy-alpha-D-glucuronate 2-epimerase (MNXR18951_i), EC 5.1.3.23
   UDP-2,3-diacetamido-2,3-dideoxy-alpha-D-glucuronate <=> UDP-2,3-diacetamido-2,3-dideoxy-alpha-D-mannuronate  (intracellular)
   Genes: CLL_A3182

46. N-Acetyl-D-glucosamine 6-phosphate 2-epimerase (MNXR55038_i), EC 5.1.3.9
   N-acetyl-D-glucosamine 6-phosphate <=> N-acetyl-D-mannosamine-6-phosphate  (intracellular)

47. phosphoenolpyruvate:N-acetyl-D-mannosamine-6-phosphate C-(1-carboxyvinyl)transferase (phosphate-hydrolysing, 2-carboxy-2-oxoethyl-forming) (MNXR54955_i), EC 2.5.1.56, 2.5.1.57
   N-acetyl-D-mannosamine-6-phosphate + H2O + phosphoenolpyruvate <=> N-acetylneuraminate-9-phosphate + phosphate  (intracellular)
   Genes: CLL_A1556 or CLL_A2336 or MetaCyc_GJ4H_826_MONOMER

Genes: CLL_A0331, CLL_A0403, MetaCyc_GJ4H_401_MONOMER, CLL_A2461, MetaCyc_GJ4H_340_MONOMER, CLL_A2056, CLL_A3397, CLL_A3172, MetaCyc_GJ4H_3160_MONOMER, CLL_A1373, CLL_A1374, CLL_A1375, CLL_A3357, CLL_A3358, CLL_A3359, CLL_A3360, CLL_A3455, CLL_A2057, CLL_A3124, MetaCyc_GJ4H_367_MONOMER, MetaCyc_GJ4H_2048_MONOMER, MetaCyc_GJ4H_3112_MONOMER, CLL_A0368, CLL_A1708, CLL_A3241, MetaCyc_GJ4H_1699_MONOMER, CLL_A0338, CLL_A0717, CLL_A3387, MetaCyc_GJ4H_337_MONOMER, CLL_A2338, MetaCyc_GJ4H_2328_MONOMER, CLL_A3412, CLL_A3413, MetaCyc_GJ4H_3399_MONOMER, MetaCyc_GJ4H_3400_MONOMER, CLL_A0148, MetaCyc_GJ4H_147_MONOMER, CLL_A0489, MetaCyc_GJ4H_1544_MONOMER, CLL_A1539, MetaCyc_GJ4H_711_MONOMER, CLL_A0716, CLL_A3135, MetaCyc_GJ4H_710_MONOMER, MetaCyc_GJ4H_3123_MONOMER, CLL_A0300, MetaCyc_GJ4H_298_MONOMER, MetaCyc_GJ4H_486_MONOMER, MetaCyc_GJ4H_3170_MONOMER, CLL_A0501, CLL_A3552, MetaCyc_GJ4H_498_MONOMER, MetaCyc_GJ4H_3533_MONOMER, CLL_A3343, MetaCyc_GJ4H_3331_MONOMER, CLL_A1556, CLL_A2336, CLL_A3059, MetaCyc_GJ4H_3047_MONOMER, CLL_A1445, MetaCyc_GJ4H_1436_MONOMER, CLL_A0620, CLL_A1378, CLL_A2471, CLL_A3146, CLL_A3422, CLL_A3423, CLL_A2337, MetaCyc_GJ4H_2327_MONOMER, CLL_A2328, CLL_A0832, CLL_A3182, MetaCyc_GJ4H_826_MONOMER, MetaCyc_GJ4H_3358_MONOMER, MetaCyc_GJ4H_2948_MONOMER, MetaCyc_GJ4H_2047_MONOMER, MetaCyc_GJ4H_2451_MONOMER